De Novo Triacylglycerol Biosynthesis TG(i-24:0/21:0/18:0) (SMP0042747, PW043651)

Organism: Homo sapiens
Category: Metabolic

Summary:
A triglyceride (TG, triacylglycerol, TAG, or triacylglyceride) is an ester derived from glycerol and three fatty acids. Triglycerides are the main constituents of body fat in humans and other animals, as well as vegetable fat. They are also present in the blood to enable the bidirectional transference of adipose fat and blood glucose from the liver, and are a major component of human skin oils. (Wikipedia) De novo biosynthesis of triglycerides is also known as the phosphatidic acid pathway, and it is mainly associated with the liver and adipose tissue. All membrane-localized enzymes are coloured dark green in the image. First, dihydroxyacetone phosphate (or glycerone phosphate) from glycolysis is used by the cytosolic enzyme glycerol-3-phosphate dehydrogenase [NAD(+)] to synthesize sn-glycerol 3-phosphate. Second, the mitochondrial outer membrane enzyme glycerol-3-phosphate acyltransferase esterifies an acyl-group to the sn-1 position of sn-glycerol 3-phosphate to form 1-acyl-sn-glycerol 3-phosphate (lysophosphatidic acid or LPA). The next three steps are localized to the endoplasmic reticulum membrane. The enzyme 1-acyl-sn-glycerol-3-phosphate acyltransferase converts LPA into phosphatidic acid (1,2-diacyl-sn-glycerol 3-phosphate) by esterifying an acyl-group to the sn-2 position of the glycerol backbone. Next, magnesium-dependent phosphatidate phosphatase catalyzes the conversion of phosphatidic acid into diacylglycerol. Last, the enzyme diacylglycerol O-acyltransferase synthesizes triacylglycerol from diacylglycerol and a fatty acyl-CoA.

Proteins:
Glycerol-3-phosphate acyltransferase 1, mitochondrial (GPAM, Q9HCL2); Glycerol-3-phosphate dehydrogenase [NAD(+)], cytoplasmic (GPD1, P21695); 1-acyl-sn-glycerol-3-phosphate acyltransferase alpha (AGPAT1, Q99943); Diacylglycerol O-acyltransferase 1 (DGAT1, O75907); Phosphatidate phosphatase LPIN1 (LPIN1, Q14693)

Metabolites:
Coenzyme A; DG(i-24:0/21:0/0:0); Dihydroxyacetone phosphate; Glycerol 3-phosphate; Heneicosanoyl-CoA; Hydrogen Ion; Isotetracosanoyl-CoA; LPA(i-24:0/0:0); NAD; NADH; PA(i-24:0/21:0); Phosphate; Stearoyl-CoA; TG(i-24:0/21:0/18:0); Water

Reactions and transport:
1. NADH + Dihydroxyacetone phosphate + Hydrogen Ion => NAD + Glycerol 3-phosphate; enzyme: Glycerol-3-phosphate dehydrogenase [NAD(+)], cytoplasmic (GPD1)
2. Isotetracosanoyl-CoA + Glycerol 3-phosphate => Coenzyme A + LPA(i-24:0/0:0); enzyme: Glycerol-3-phosphate acyltransferase 1, mitochondrial (GPAM)
3. Heneicosanoyl-CoA + LPA(i-24:0/0:0) => Coenzyme A + PA(i-24:0/21:0); enzyme: 1-acyl-sn-glycerol-3-phosphate acyltransferase alpha (AGPAT1)
4. Water + PA(i-24:0/21:0) => DG(i-24:0/21:0/0:0) + Phosphate; enzyme: Phosphatidate phosphatase LPIN1 (LPIN1)
5. Stearoyl-CoA + DG(i-24:0/21:0/0:0) => Coenzyme A + TG(i-24:0/21:0/18:0); enzyme: Diacylglycerol O-acyltransferase 1 (DGAT1)

Linked pathways:
Glycolysis via Dihydroxyacetone phosphate

References:
PMID 18238778, PMID 21873652, PMID 16214399, PMID 8944226, PMID 24549054, PMID 7772607, PMID 14702039, PMID 17974005